Cardiolipin Biosynthesis CL(i-14:0/19:0/i-19:0/a-21:0) (PW247473)

Organism: Homo sapiens
Category: Metabolic

Description
Cardiolipin (CL) is an important component of the inner mitochondrial membrane where it constitutes about 20% of the total lipid composition. It is essential for the optimal function of numerous enzymes that are involved in mitochondrial energy metabolism (Wikipedia). Cardiolipin biosynthesis occurs mainly in the mitochondria, but there also exists an alternative synthesis route for CDP-diacylglycerol that takes place in the endoplasmic reticulum. This second route may supplement this pathway. All membrane-localized enzymes are coloured dark green in the image. First, dihydroxyacetone phosphate (or glycerone phosphate) from glycolysis is used by the cytosolic enzyme glycerol-3-phosphate dehydrogenase [NAD(+)] to synthesize sn-glycerol 3-phosphate. Second, the mitochondrial outer membrane enzyme glycerol-3-phosphate acyltransferase esterifies an acyl-group to the sn-1 position of sn-glycerol 3-phosphate to form 1-acyl-sn-glycerol 3-phosphate (lysophosphatidic acid or LPA). Third, the enzyme 1-acyl-sn-glycerol-3-phosphate acyltransferase converts LPA into phosphatidic acid (PA or 1,2-diacyl-sn-glycerol 3-phosphate) by esterifying an acyl-group to the sn-2 position of the glycerol backbone. PA is then transferred to the inner mitochondrial membrane to continue cardiolipin synthesis. Fourth, magnesium-dependent phosphatidate cytidylyltransferase catalyzes the conversion of PA into CDP-diacylglycerol. Fifth, CDP-diacylglycerol--glycerol-3-phosphate 3-phosphatidyltransferase synthesizes phosphatidylglycerophosphate (PGP). Sixth, phosphatidylglycerophosphatase and protein-tyrosine phosphatase dephosphorylates PGP to form phosphatidylglycerol (PG). Last, cardiolipin synthase catalyzes the synthesis of cardiolipin by transferring a phosphatidyl group from a second CDP-diacylglycerol to PG. It requires a divalent metal cation cofactor.

Reactions among these elements
1. Dihydroxyacetone phosphate + NADH => Glycerol 3-phosphate + NAD; enzyme: Glycerol-3-phosphate dehydrogenase [NAD(+)], cytoplasmic (GPD1)
2. Isotetradecanoyl-CoA + Glycerol 3-phosphate => Coenzyme A + LysoPA(i-14:0/0:0); enzyme: Glycerol-3-phosphate acyltransferase (GPAM)

Proteins
Glycerol-3-phosphate dehydrogenase [NAD(+)], cytoplasmic (GPD1, P21695); 1-Acyl-sn-glycerol-3-phosphate acyltransferase epsilon (AGPAT5, Q9NUQ2); Phosphatidate cytidylyltransferase 2 (CDS2, O95674); CDP-diacylglycerol--glycerol-3-phosphate 3-phosphatidyltransferase, mitochondrial (PGS1, Q32NB8); Phosphatidylglycerophosphatase and protein-tyrosine phosphatase 1 (PTPMT1, Q8WUK0); Cardiolipin synthase (CRLS1, Q9UJA2); Glycerol-3-phosphate acyltransferase

Genes in the diagram
GPAM

Metabolites
CDP-DG(i-19:0/a-21:0); Coenzyme A; Cytidine monophosphate; Cytidine triphosphate; Dihydroxyacetone phosphate; Glycerol 3-phosphate; Hydrogen Ion; Isotetradecanoyl-CoA; LysoPA(i-14:0/0:0); NAD; NADH; Nonadecanoyl-CoA; PG(16:0/16:0); Phosphate; Pyrophosphate; Water

References
PMID 16678169, PMID 21173190, PMID 22409430, PMID 18238778, PMID 16460752